One subsystem of Lactobacillus plantarum strain Nizo2766 (Tjmoutinho/Lactobacillus), a genome-scale metabolic model of Lactiplantibacillus plantarum: 3 reactions and 2 genes.
The model file names no subsystems; reactions are grouped by the subsystem or pathway that their identifiers have in BiGG, VMH, KEGG or MetaCyc, so a group may be only a fragment of its pathway.

1. L-3-Aminobutyryl-CoA ammonia-lyase, EC 4.3.1.14
   L-3-Aminobutyryl-CoA <=> NH3 + H+ + Crotonyl-CoA  (cytosol)
   Genes: 1590_._212_._peg_._1180

2. 6-Amino-2-oxohexanoate cyclation
   2-Oxo-6-aminocaproate => H2O + H+ + delta1-Piperideine-2-carboxylate  (cytosol)

3. N2-(D-1-carboxylethyl)-L-lysine:NADP+ oxidoreductase (L-lysine-forming), EC 1.5.1.16
   H2O + NADP + Lysopine <=> NADPH + Pyruvate + L-Lysine + H+  (cytosol)
   Genes: 1590_._212_._peg_._720

Genes: 1590_._212_._peg_._1180, 1590_._212_._peg_._720

Subsystem: Lysine degradation